One subsystem of GCA_000010425.1 (dienerlab/2026_strain_course), a genome-scale metabolic model of an organism or community that the file does not name: 11 reactions and 2 genes.

1. D-Ribulose-5-phosphate 3-epimerase, EC 5.1.3.1
   D-Ribulose5-phosphate ⇌ D-Xylulose5-phosphate  (cytosol)
   Genes: AP009256_1_820

2. D-Fructose 6-phosphate:D-glyceraldehyde-3-phosphate glycolaldehyde transferase, EC 2.2.1.1
   D-fructose-6-phosphate + Glyceraldehyde3-phosphate ⇌ D-Erythrose4-phosphate + D-Xylulose5-phosphate  (cytosol)
   Genes: AP009256_1_860

3. Sedoheptulose-7-phosphate:D-glyceraldehyde-3-phosphate glycolaldehyde transferase, EC 2.2.1.1
   Glyceraldehyde3-phosphate + Sedoheptulose7-phosphate ⇌ ribose-5-phosphate + D-Xylulose5-phosphate  (cytosol)
   Genes: AP009256_1_860

4. sedoheptulose-7-phosphate:D-glyceraldehyde-3-phosphate glycolaldehydetransferase, EC 2.2.1.1
   ribose-5-phosphate + Aminofructose 6-phosphate ⇌ Sedoheptulose7-phosphate + Iminoerythrose 4-phosphate  (cytosol)
   Genes: AP009256_1_860

5. D-Sedoheptulose-7-phosphate:thiamin diphosphate glycolaldehydetransferase, EC 2.2.1.1
   TPP + Sedoheptulose7-phosphate ⇌ ribose-5-phosphate + 2-(1,2-Dihydroxyethyl)-TPP  (cytosol)
   Genes: AP009256_1_860

6. D-xylulose-5-phosphate:thiamin diphosphate glycolaldehydetransferase, EC 2.2.1.1
   TPP + D-Xylulose5-phosphate ⇌ Glyceraldehyde3-phosphate + 2-(1,2-Dihydroxyethyl)-TPP  (cytosol)
   Genes: AP009256_1_860

7. Sedoheptulose-7-phosphate:D-glyceraldehyde-3-phosphate glycolaldehyde transferase, EC 2.2.1.1
   Glyceraldehyde3-phosphate + Sedoheptulose7-phosphate ⇌ D-Xylulose5-phosphate + alpha-D-Ribose 5-phosphate  (cytosol)
   Genes: AP009256_1_860

8. beta-D-Fructose 6-phosphate:D-glyceraldehyde-3-phosphate glycolaldehyde transferase, EC 2.2.1.1
   Glyceraldehyde3-phosphate + 6-O-phosphonato-beta-D-fructofuranose ⇌ D-Erythrose4-phosphate + D-Xylulose5-phosphate  (cytosol)
   Genes: AP009256_1_860

9. sedoheptulose-7-phosphate:D-glyceraldehyde-3-phosphate glycolaldehydetransferase, EC 2.2.1.1
   Aminofructose 6-phosphate + alpha-D-Ribose 5-phosphate ⇌ Sedoheptulose7-phosphate + Iminoerythrose 4-phosphate  (cytosol)
   Genes: AP009256_1_860

10. D-Sedoheptulose-7-phosphate:thiamin diphosphate glycolaldehydetransferase, EC 2.2.1.1
   TPP + Sedoheptulose7-phosphate ⇌ 2-(1,2-Dihydroxyethyl)-TPP + alpha-D-Ribose 5-phosphate  (cytosol)
   Genes: AP009256_1_860

11. Ribulose Phosphate 3 Epimerase, EC 5.1.3.1
   L-ribulose-5-phosphate ⇌ L-Xylulose 5-phosphate  (cytosol)
   Genes: AP009256_1_820

Genes: AP009256_1_860, AP009256_1_820

Subsystem: pentose phosphate pathway (partial)